Pathway: Metabolic pathways - Rhizobium sp. 11515TR (part 8 of 9)
KEGG pathway rhr01100
Organism: Rhizobium sp. 11515TR (Prokaryotes > Bacteria > Alphaproteobacteria > Rhizobium)
Derived from the reference map by orthology, which does not show that the pathway is active here.

Further reactions:
L-Alanine <=> D-Alanine (R00401, EC 5.1.1.1). Catalysed by alanine racemase: CKA34_02050, alr (CKA34_09160), alr (CKA34_23590).
2,3-Dihydroxytoluene <=> 2-Hydroxy-6-keto-2,4-heptadienoate. 2,3-Dihydroxytoluene + Oxygen <=> 2-Hydroxy-6-keto-2,4-heptadienoate (R04089, EC 1.13.11.2). Catalysed by catechol 2,3-dioxygenase: CKA34_08455.
Formate <=> CO2. Formate + NAD+ <=> H+ + CO2 + NADH (R00519, EC 1.17.1.9). Catalysed by formate dehydrogenase major subunit: CKA34_19550; formate dehydrogenase iron-sulfur subunit: CKA34_19555; formate dehydrogenase subunit delta: CKA34_19540; formate dehydrogenase subunit gamma: CKA34_19560.
Formate <=> Oxalate. Oxalate <=> Formate + CO2 (R00522, EC 4.1.1.2). Catalysed by oxalate decarboxylase: CKA34_27155.
4-Guanidinobutanamide <=> 4-Guanidinobutanoate. 4-Guanidinobutanamide + H2O <=> 4-Guanidinobutanoate + Ammonia (R03180, EC 3.5.1.4). Catalysed by amidase: CKA34_22015.
D-Arginine <=> 5-Guanidino-2-oxopentanoate. D-Arginine + 2-Oxo acid <=> 5-Guanidino-2-oxopentanoate + D-Amino acid (R02924, EC 2.6.1.21). Catalysed by D-alanine transaminase: CKA34_12140.
Indole <=> L-Tryptophan. L-Serine + Indole <=> L-Tryptophan + H2O (R00674, EC 4.2.1.20). Catalysed by tryptophan synthase alpha chain: CKA34_02965; tryptophan synthase beta chain: trpB.
3-Dehydroshikimate <=> Shikimate. Shikimate + NAD+ <=> 3-Dehydroshikimate + NADH + H+ (R06847, EC 1.1.1.24). Catalysed by quinate/shikimate dehydrogenase (NAD+): CKA34_29330.
Pyridoxal phosphate <=> Pyridoxamine phosphate. Pyridoxamine phosphate + H2O + Oxygen <=> Pyridoxal phosphate + Ammonia + Hydrogen peroxide (R00277, EC 1.4.3.5). Catalysed by pyridoxamine 5'-phosphate oxidase: pdxH.
Pyridoxamine phosphate <=> Pyridoxamine. ATP + Pyridoxamine <=> ADP + Pyridoxamine phosphate (R02493, EC 2.7.1.35). Catalysed by pyridoxine kinase: CKA34_02740.
D-Gluconic acid <=> D-Glucono-1,5-lactone. D-Glucono-1,5-lactone + H2O <=> D-Gluconic acid (R01519, EC 3.1.1.17). Catalysed by gluconolactonase: CKA34_06230, CKA34_19660, CKA34_19955.
D-Glucono-1,5-lactone <=> D-Glucose. D-Glucose + Ubiquinone <=> D-Glucono-1,5-lactone + Ubiquinol (R06620, EC 1.1.5.2). Catalysed by quinoprotein glucose dehydrogenase: CKA34_20280, CKA34_26890.
D-Gluconic acid <=> 6-Phospho-D-gluconate. ATP + D-Gluconic acid <=> ADP + 6-Phospho-D-gluconate (R01737, EC 2.7.1.12). Catalysed by gluconokinase: CKA34_06780, CKA34_19980.
O-Phospho-L-serine <=> L-Cysteine. O-Phospho-L-serine + Hydrogen sulfide <=> L-Cysteine + Orthophosphate (R07274, EC 2.5.1.47). Catalysed by cysteine synthase: cysK, CKA34_11470.
Tryptamine <=> Indole-3-acetaldehyde. Tryptamine + H2O + Oxygen <=> Indole-3-acetaldehyde + Ammonia + Hydrogen peroxide (R02173, EC 1.4.3.4). Catalysed by monoamine oxidase: CKA34_17870.
Thymine <=> Thymidine. Thymidine + Orthophosphate <=> Thymine + 2-Deoxy-D-ribose 1-phosphate (R01570, EC 2.4.2.4). Catalysed by thymidine phosphorylase: deoA (CKA34_04305).
Thymidine <=> dTMP. ATP + Thymidine <=> ADP + dTMP (R01567, EC 2.7.1.21). Catalysed by thymidine kinase: CKA34_15895.
dTTP <=> dTMP. dTTP + H2O <=> dTMP + Diphosphate (R11323, EC 3.6.1.9, 3.6.1.-). Catalysed by nucleoside triphosphate diphosphatase: CKA34_12155; nucleoside triphosphate pyrophosphatase: CKA34_02860, CKA34_18725.
Thymidine <=> dTMP. dTMP + H2O <=> Thymidine + Orthophosphate (R01569, EC 3.1.3.5, 3.1.3.89). Catalysed by 5'/3'-nucleotidase: CKA34_11650; 5'-nucleotidase: CKA34_09020; 5'-nucleotidase / UDP-sugar diphosphatase: CKA34_17940.
3-Hydroxypimeloyl-CoA <=> 3-Oxopimeloyl-CoA. 3-Hydroxypimeloyl-CoA + NAD+ <=> 3-Oxopimeloyl-CoA + NADH + H+ (R05305, EC 1.1.1.35). Catalysed by 3-hydroxyacyl-CoA dehydrogenase / enoyl-CoA hydratase / 3-hydroxybutyryl-CoA epimerase: CKA34_06150; 3-hydroxyacyl-CoA dehydrogenase: CKA34_17200.
Biotin <=> Biotinyl-5'-AMP. ATP + Biotin <=> Diphosphate + Biotinyl-5'-AMP (R01074, EC 6.3.4.15). Catalysed by BirA family transcriptional regulator, biotin operon repressor / biotin---[acetyl-CoA-carboxylase] ligase: CKA34_10045.
Biotinyl-5'-AMP <=> Holo-[carboxylase]. Biotinyl-5'-AMP + Apo-[carboxylase] <=> AMP + Holo-[carboxylase] (R05145, EC 6.3.4.15). Catalysed by BirA family transcriptional regulator, biotin operon repressor / biotin---[acetyl-CoA-carboxylase] ligase: CKA34_10045.
(S)-Allantoin <=> (R)(-)-Allantoin (R03925, EC 5.1.99.3). Catalysed by allantoin racemase: CKA34_20290, CKA34_33165.
(S)-Ureidoglycine <=> (S)-Ureidoglycolate. (S)-Ureidoglycine + H2O <=> (S)-Ureidoglycolate + Ammonia (R05554, EC 3.5.3.26). Catalysed by (S)-ureidoglycine aminohydrolase: CKA34_25190.
(S)-Ureidoglycolate <=> Urea. (S)-Ureidoglycolate <=> Glyoxylate + Urea (R00776, EC 4.3.2.3). Catalysed by ureidoglycolate lyase: CKA34_16110, CKA34_32815.
Urea <=> Urea-1-carboxylate. ATP + Urea + HCO3- <=> ADP + Orthophosphate + Urea-1-carboxylate (R00774, EC 6.3.4.6). Catalysed by urea/guanidine carboxylase: uca (CKA34_26530).
Urea-1-carboxylate <=> CO2. Urea-1-carboxylate + H2O <=> 2 CO2 + 2 Ammonia (R00005, EC 3.5.1.54). Catalysed by allophanate hydrolase: atzF (CKA34_26525), atzF (CKA34_31170).
Urea <=> HCO3-. Urea + 2 H2O <=> HCO3- + 2 Ammonia (R13420, EC 3.5.1.5). Catalysed by urease subunit alpha: ureC (CKA34_16725); urease subunit beta: CKA34_16740; urease subunit gamma: CKA34_16750.
HCO3- <=> CO2. HCO3- + H+ <=> CO2 + H2O (R10092, EC 4.2.1.1). Catalysed by carbonic anhydrase: CKA34_02735, CKA34_27225.
alpha-Maltose 1-phosphate <=> Amylose. alpha-Maltose 1-phosphate + Amylose(n) <=> Orthophosphate + Amylose(n+2) (R09994, EC 2.4.99.16). Catalysed by starch synthase (maltosyl-transferring): CKA34_28900.
Starch <=> alpha-D-Glucose. Starch + H2O <=> D-Glucose + Starch (R01790, EC 3.2.1.3). Catalysed by glucoamylase: CKA34_32010.
Starch <=> Dextrin. Starch <=> Dextrin + Maltose (R02112, EC 3.2.1.1). Catalysed by maltose alpha-D-glucosyltransferase / alpha-amylase: treS (CKA34_26710).
Maltodextrin <=> Maltose. Maltodextrin + H2O <=> Maltose (R11262, EC 3.2.1.1). Catalysed by maltose alpha-D-glucosyltransferase / alpha-amylase: treS.
Maltose <=> D-Glucose. Maltose + H2O <=> 2 D-Glucose (R00028, EC 3.2.1.20). Catalysed by alpha-glucosidase: CKA34_06575, CKA34_15935.
Maltose <=> alpha,alpha-Trehalose (R01557, EC 5.4.99.16). Catalysed by maltose alpha-D-glucosyltransferase / alpha-amylase: treS.
4a-Hydroxytetrahydrobiopterin <=> Dihydrobiopterin. 4a-Hydroxytetrahydrobiopterin <=> Dihydrobiopterin + H2O (R04734, EC 4.2.1.96). Catalysed by 4a-hydroxytetrahydrobiopterin dehydratase: CKA34_00325.
Tetrahydrobiopterin <=> 7,8-Dihydrobiopterin. Tetrahydrobiopterin + NADP+ <=> 7,8-Dihydrobiopterin + NADPH + H+ (R11765, EC 1.5.1.3). Catalysed by dihydrofolate reductase: CKA34_14475.
L-Ornithine <=> L-Proline. L-Ornithine <=> L-Proline + Ammonia (R00671, EC 4.3.1.12). Catalysed by ornithine cyclodeaminase: CKA34_23565.
Naringenin <=> Naringenin 7-O-beta-D-glucoside. Naringenin 7-O-beta-D-glucoside + H2O <=> Naringenin + beta-D-Glucose (R13081, EC 3.2.1.21). Catalysed by beta-glucosidase: CKA34_03260, CKA34_19900, CKA34_33105; beta-glucosidase: CKA34_18365.
Tyramine <=> 4-Hydroxyphenylacetaldehyde. Tyramine + H2O + Oxygen <=> 4-Hydroxyphenylacetaldehyde + Ammonia + Hydrogen peroxide (R02382, EC 1.4.3.4). Catalysed by monoamine oxidase: CKA34_17870.
(2R)-3-Sulfolactate <=> 3-Sulfopyruvate. (2R)-3-Sulfolactate + NADP+ <=> 3-Sulfopyruvate + NADPH + H+ (R07137, EC 1.1.1.338). Catalysed by (2R)-3-sulfolactate dehydrogenase (NADP+): CKA34_00710.
(S)-4-Hydroxymandelonitrile <=> Dhurrin. Dhurrin + H2O <=> (S)-4-Hydroxymandelonitrile + beta-D-Glucose (R10035, EC 3.2.1.21). Catalysed by beta-glucosidase: CKA34_03260, CKA34_19900, CKA34_33105; beta-glucosidase: CKA34_18365.
Reduced FMN <=> FMN. Reduced FMN + NADP+ <=> FMN + NADPH + H+ (R05706, EC 1.5.1.38). Catalysed by FMN reductase: msuE.
Reduced FMN <=> Dimethylbenzimidazole. Reduced FMN + Oxygen <=> Dimethylbenzimidazole + D-Erythrose 4-phosphate + H2O (R09083, EC 1.13.11.79). Catalysed by 5,6-dimethylbenzimidazole synthase: bluB (CKA34_15820).
2-Hydroxyhepta-2,4-dienedioate <=> 2,4-Dihydroxyhept-2-enedioate. 2-Hydroxyhepta-2,4-dienedioate + H2O <=> 2,4-Dihydroxyhept-2-enedioate (R06897, EC 4.2.1.-). Catalysed by 2-oxo-hept-3-ene-1,7-dioate hydratase: hpaH (CKA34_25675).
2-Oxohept-3-enedioate <=> 2,4-Dihydroxyhept-2-enedioate. 2-Oxohept-3-enedioate + H2O <=> 2,4-Dihydroxyhept-2-enedioate (R04132, EC 4.2.1.-). Catalysed by 2-oxo-hept-3-ene-1,7-dioate hydratase: hpaH.
S-(Hydroxymethyl)glutathione <=> S-Formylglutathione. S-(Hydroxymethyl)glutathione + NAD+ <=> S-Formylglutathione + NADH + H+ (R06983, EC 1.1.1.284). Catalysed by S-(hydroxymethyl)glutathione dehydrogenase / alcohol dehydrogenase: CKA34_12945, CKA34_20105.
S-Formylglutathione <=> Formate. S-Formylglutathione + H2O <=> Formate + Glutathione (R00527, EC 3.1.2.12). Catalysed by S-formylglutathione hydrolase: fghA (CKA34_12955).
Methylamine <=> N-Methyl-L-glutamate. Methylamine + L-Glutamate <=> Ammonia + N-Methyl-L-glutamate (R01586, EC 2.1.1.21). Catalysed by methylamine---glutamate N-methyltransferase subunit A: CKA34_31825; methylamine---glutamate N-methyltransferase subunit B: CKA34_31830; methylamine---glutamate N-methyltransferase subunit C: CKA34_31835.
N-Methyl-L-glutamate <=> Formaldehyde. N-Methyl-L-glutamate + Acceptor + H2O <=> L-Glutamate + Formaldehyde + Reduced acceptor (R00609, EC 1.5.99.5). Catalysed by methylglutamate dehydrogenase subunit A: CKA34_16820, CKA34_31810; methylglutamate dehydrogenase subunit B: CKA34_16815, CKA34_31805; methylglutamate dehydrogenase subunit C: CKA34_16810, CKA34_31800; methylglutamate dehydrogenase subunit D: CKA34_16805, CKA34_31795.
Trimethylamine <=> Trimethylamine N-oxide. Trimethylamine + NADPH + H+ + Oxygen <=> Trimethylamine N-oxide + NADP+ + H2O (R05623, EC 1.14.13.148). Catalysed by trimethylamine monooxygenase: CKA34_31875.
D-Galacturonate <=> D-Galactaro-1,5-lactone. D-Galacturonate + NAD+ <=> D-Galactaro-1,5-lactone + NADH + H+ (R10841, EC 1.1.1.203). Catalysed by uronate dehydrogenase: CKA34_25995.
D-Galactaro-1,4-lactone <=> 5-Dehydro-4-deoxy-D-glucarate (R10847, EC 5.5.1.27). Catalysed by D-galactarolactone cycloisomerase: CKA34_27150, CKA34_27745.
Methyl acetate <=> Acetate. Methyl acetate + H2O <=> Acetate + Methanol (R10705, EC 3.1.1.114). Catalysed by methyl acetate hydrolase: CKA34_30045.
Molybdoenzyme molybdenum cofactor <=> Guanylyl molybdenum cofactor. Molybdoenzyme molybdenum cofactor + GTP <=> Guanylyl molybdenum cofactor + Diphosphate (R11581, EC 2.7.7.77). Catalysed by molybdenum cofactor guanylyltransferase: mobA (CKA34_13670).
Dopamine <=> 3,4-Dihydroxyphenylacetaldehyde. Dopamine + H2O + Oxygen <=> 3,4-Dihydroxyphenylacetaldehyde + Ammonia + Hydrogen peroxide (R04300, EC 1.4.3.4). Catalysed by monoamine oxidase: CKA34_17870.
3-Methoxytyramine <=> 3-Methoxy-4-hydroxyphenylacetaldehyde. 3-Methoxytyramine + H2O + Oxygen <=> 3-Methoxy-4-hydroxyphenylacetaldehyde + Hydrogen peroxide + Ammonia (R04890, EC 1.4.3.4). Catalysed by monoamine oxidase: CKA34_17870.
5-Oxoproline <=> L-Glutamate. ATP + 5-Oxoproline + 2 H2O <=> ADP + Orthophosphate + L-Glutamate (R00251, EC 3.5.2.9). Catalysed by 5-oxoprolinase (ATP-hydrolysing): CKA34_23925; 5-oxoprolinase (ATP-hydrolysing) subunit A: CKA34_24785.
Propanoate <=> Propanoyl-CoA. ATP + Propanoate + CoA <=> AMP + Diphosphate + Propanoyl-CoA (R00925, EC 6.2.1.1). Catalysed by acetyl-CoA synthetase: acs, CKA34_19155.
Propanoate <=> Propanoyl phosphate. ATP + Propanoate <=> ADP + Propanoyl phosphate (R01353, EC 2.7.2.1). Catalysed by acetate kinase: CKA34_27490, CKA34_30655.
D-Tagatose 6-phosphate <=> D-Fructose 6-phosphate (R11623, EC 5.1.3.40). Catalysed by D-tagatose 6-phosphate 4-epimerase: CKA34_32610, CKA34_32900.
myo-Inositol 4-phosphate <=> myo-Inositol. myo-Inositol 4-phosphate + H2O <=> myo-Inositol + Orthophosphate (R01186, EC 3.1.3.25). Catalysed by myo-inositol-1(or 4)-monophosphatase: CKA34_07150, CKA34_17740, CKA34_27060.
Glycerone <=> Glycerone phosphate. Phosphoenolpyruvate + Glycerone <=> Pyruvate + Glycerone phosphate (R01012, EC 2.7.1.121). Catalysed by phosphoenolpyruvate---glycerone phosphotransferase subunit DhaK: CKA34_20025, CKA34_20035, CKA34_20660; phosphoenolpyruvate---glycerone phosphotransferase subunit DhaL: dhaL (CKA34_20020), dhaL (CKA34_20030), dhaL (CKA34_20665).
4-Aminobutyraldehyde <=> 4-Aminobutanoate. 4-Aminobutyraldehyde + NADP+ + H2O <=> 4-Aminobutanoate + NADPH + H+ (R01986, EC 1.2.1.3). Catalysed by aldehyde dehydrogenase (NAD+): CKA34_23510, CKA34_29200, CKA34_30310.
4-Aminobutyraldehyde <=> 4-Aminobutanoate. 4-Aminobutyraldehyde + NAD+ + H2O <=> 4-Aminobutanoate + NADH + H+ (R02549, EC 1.2.1.19, 1.2.1.3). Catalysed by aldehyde dehydrogenase (NAD+): CKA34_23510, CKA34_29200, CKA34_30310; aminobutyraldehyde dehydrogenase: CKA34_18500.
Putrescine <=> 4-Aminobutyraldehyde. Putrescine + Pyruvate <=> 4-Aminobutyraldehyde + L-Alanine (R08714, EC 2.6.1.113). Catalysed by putrescine---pyruvate transaminase: CKA34_08745, CKA34_25715, CKA34_29230.
L-Noradrenaline <=> 3,4-Dihydroxymandelaldehyde. L-Noradrenaline + H2O + Oxygen <=> 3,4-Dihydroxymandelaldehyde + Ammonia + Hydrogen peroxide (R02532, EC 1.4.3.4). Catalysed by monoamine oxidase: CKA34_17870.
3,4-Dihydroxymandelaldehyde <=> L-Adrenaline. L-Adrenaline + H2O + Oxygen <=> 3,4-Dihydroxymandelaldehyde + Methylamine + Hydrogen peroxide (R02919, EC 1.4.3.4). Catalysed by monoamine oxidase: CKA34_17870.
L-Metanephrine <=> 3-Methoxy-4-hydroxyphenylglycolaldehyde. L-Metanephrine + H2O + Oxygen <=> 3-Methoxy-4-hydroxyphenylglycolaldehyde + Hydrogen peroxide + Methylamine (R04894, EC 1.4.3.4). Catalysed by monoamine oxidase: CKA34_17870.
3,4-Dihydroxymandelaldehyde <=> 3,4-Dihydroxyphenylethyleneglycol. 3,4-Dihydroxyphenylethyleneglycol + NAD+ <=> 3,4-Dihydroxymandelaldehyde + NADH + H+ (R04880, EC 1.1.1.1). Catalysed by alcohol dehydrogenase: CKA34_08280; S-(hydroxymethyl)glutathione dehydrogenase / alcohol dehydrogenase: CKA34_12945, CKA34_20105; alcohol dehydrogenase, propanol-preferring: CKA34_21375, CKA34_27475.
L-Normetanephrine <=> 3-Methoxy-4-hydroxyphenylglycolaldehyde. L-Normetanephrine + H2O + Oxygen <=> 3-Methoxy-4-hydroxyphenylglycolaldehyde + Ammonia + Hydrogen peroxide (R04893, EC 1.4.3.4). Catalysed by monoamine oxidase: CKA34_17870.
Creatinine <=> Creatine. Creatinine + H2O <=> Creatine (R01884, EC 3.5.2.10). Catalysed by creatinine amidohydrolase: CKA34_18255, CKA34_32080.
Creatinine <=> N-Methylhydantoin. Creatinine + H2O <=> N-Methylhydantoin + Ammonia (R02922, EC 3.5.4.21). Catalysed by cytosine/creatinine deaminase: CKA34_22035, CKA34_22960, CKA34_32055.
N-Methylhydantoin <=> N-Carbamoylsarcosine. ATP + N-Methylhydantoin + 2 H2O <=> ADP + Orthophosphate + N-Carbamoylsarcosine (R03187, EC 3.5.2.14). Catalysed by N-methylhydantoinase A: CKA34_24740; N-methylhydantoinase B: CKA34_24735.
L-Glutamate 5-semialdehyde <=> L-Glutamate. L-Glutamate 5-semialdehyde + NAD+ + H2O <=> L-Glutamate + NADH + H+ (R00245, EC 1.2.1.88). Catalysed by RHH-type transcriptional regulator, proline utilization regulon repressor / proline dehydrogenase / delta 1-pyrroline-5-carboxylate dehydrogenase: putA.
3'-Phosphoadenylyl sulfate <=> Adenylyl sulfate. 3'-Phosphoadenylyl sulfate + H2O <=> Adenylyl sulfate + Orthophosphate (R00508, EC 3.1.3.7). Catalysed by 3'(2'), 5'-bisphosphate nucleotidase: cysQ (CKA34_16825).
Parapyruvate <=> Pyruvate. Parapyruvate <=> 2 Pyruvate (R00008, EC 4.1.3.17). Catalysed by 4-hydroxy-4-methyl-2-oxoglutarate aldolase: ligK (CKA34_29835).
Galactitol <=> D-Tagatose. Galactitol + NAD+ <=> D-Tagatose + NADH + H+ (R02928, EC 1.1.1.16). Catalysed by galactitol 2-dehydrogenase / sorbitol dehydrogenase: CKA34_32595.
D-Tagatose <=> D-Tagatose 6-phosphate. ATP + D-Tagatose <=> ADP + D-Tagatose 6-phosphate (R02927, EC 2.7.1.101). Catalysed by tagatose kinase: CKA34_25100, CKA34_32605.
D-Galactose <=> D-Galactono-1,4-lactone. D-Galactose + NAD+ <=> D-Galactono-1,4-lactone + NADH + H+ (R01094, EC 1.1.1.48). Catalysed by D-galactose 1-dehydrogenase: CKA34_09320; galactose dehydrogenase: CKA34_07215.
D-Galactose <=> D-Galactono-1,4-lactone. D-Galactose + NADP+ <=> D-Galactono-1,4-lactone + NADPH + H+ (R01097, EC 1.1.1.120, 1.1.1.48). Catalysed by D-galactose 1-dehydrogenase: CKA34_09320; galactose dehydrogenase: CKA34_07215.
UDP-L-arabinose <=> UDP-L-arabinofuranose (R09009, EC 5.4.99.9). Catalysed by UDP-galactopyranose mutase: glf.
Arabinan <=> L-Arabinose. Arabinan + H2O <=> Arabinan + L-Arabinose (R01762, EC 3.2.1.55). Catalysed by alpha-L-arabinofuranosidase: CKA34_21135.
Lactose <=> alpha-D-Glucose + D-Galactose. Lactose + H2O <=> alpha-D-Glucose + D-Galactose (R01678, EC 3.2.1.23). Catalysed by beta-galactosidase: CKA34_23770.
Raffinose <=> Sucrose. Raffinose + H2O <=> D-Galactose + Sucrose (R01103, EC 3.2.1.22). Catalysed by alpha-galactosidase: CKA34_23780, CKA34_23805, CKA34_32865.
Melibiose <=> D-Glucose. Melibiose + H2O <=> D-Galactose + D-Glucose (R01101, EC 3.2.1.22). Catalysed by alpha-galactosidase: CKA34_23780, CKA34_23805, CKA34_32865.
D-Gal alpha 1->6D-Gal alpha 1->6D-Glucose <=> D-Galactose. D-Gal alpha 1->6D-Gal alpha 1->6D-Glucose + H2O <=> D-Galactose + Melibiose (R05549, EC 3.2.1.22). Catalysed by alpha-galactosidase: CKA34_23780, CKA34_23805, CKA34_32865.
Raffinose <=> Stachyose. Stachyose + H2O <=> Raffinose + D-Galactose (R03634, EC 3.2.1.22). Catalysed by alpha-galactosidase: CKA34_23780, CKA34_23805, CKA34_32865.
sn-Glycerol 3-phosphate <=> Glycerone phosphate. sn-Glycerol 3-phosphate + NAD+ <=> Glycerone phosphate + NADH + H+ (R00842, EC 1.1.1.94). Catalysed by glycerol-3-phosphate dehydrogenase (NAD(P)+): CKA34_00185.
sn-Glycerol 3-phosphate <=> Glycerone phosphate. sn-Glycerol 3-phosphate + NADP+ <=> Glycerone phosphate + NADPH + H+ (R00844, EC 1.1.1.94). Catalysed by glycerol-3-phosphate dehydrogenase (NAD(P)+): CKA34_00185.
sn-Glycerol 3-phosphate <=> Glycerol. ATP + Glycerol <=> ADP + sn-Glycerol 3-phosphate (R00847, EC 2.7.1.30). Catalysed by glycerol kinase: glpK (CKA34_16050), CKA34_29425.
sn-Glycerol 3-phosphate <=> Glycerone phosphate. sn-Glycerol 3-phosphate + FAD <=> Glycerone phosphate + FADH2 (R00848, EC 1.1.5.3). Catalysed by glycerol-3-phosphate dehydrogenase: CKA34_19585, CKA34_19785.
sn-Glycerol 3-phosphate <=> 1-Acyl-sn-glycerol 3-phosphate. Acyl phosphate + sn-Glycerol 3-phosphate <=> 1-Acyl-sn-glycerol 3-phosphate + Orthophosphate (R12241, EC 2.3.1.275). Catalysed by acyl phosphate:glycerol-3-phosphate acyltransferase: CKA34_10170.
1,2-Diacyl-sn-glycerol <=> Phosphatidate. ATP + 1,2-Diacyl-sn-glycerol <=> ADP + Phosphatidate (R02240, EC 2.7.1.107). Catalysed by diacylglycerol kinase (ATP): CKA34_13770.
N-Acetyl-D-glucosamine 6-phosphate <=> D-Glucosamine 6-phosphate. N-Acetyl-D-glucosamine 6-phosphate + H2O <=> D-Glucosamine 6-phosphate + Acetate (R02059, EC 3.5.1.25). Catalysed by N-acetylglucosamine-6-phosphate deacetylase: nagA (CKA34_01160).
N-Acetyl-D-glucosamine 6-phosphate <=> N-Acetyl-D-mannosamine 6-phosphate (R02087, EC 5.1.3.9). Catalysed by N-acetylmannosamine-6-phosphate 2-epimerase / N-acetylmannosamine kinase: CKA34_26295.
N-Acetyl-D-glucosamine 6-phosphate <=> N-Acetylmuramic acid 6-phosphate. (R)-Lactate + N-Acetyl-D-glucosamine 6-phosphate <=> N-Acetylmuramic acid 6-phosphate + H2O (R08555, EC 4.2.1.126). Catalysed by N-acetylmuramic acid 6-phosphate etherase: murQ (CKA34_22335).
Lactosylceramide <=> Globotriaosylceramide. H2O + Globotriaosylceramide <=> D-Galactose + Lactosylceramide (R05961, EC 3.2.1.22). Catalysed by alpha-galactosidase: CKA34_23780, CKA34_23805, CKA34_32865.
Globotriaosylceramide <=> Globoside. H2O + Globoside <=> N-Acetyl-D-galactosamine + Globotriaosylceramide (R05963, EC 3.2.1.52). Catalysed by hexosaminidase: CKA34_26080.
GM3 <=> GM2. GM2 + H2O <=> GM3 + N-Acetyl-D-galactosamine (R06004, EC 3.2.1.52). Catalysed by hexosaminidase: CKA34_26080.
Phosphatidylethanolamine <=> Phosphatidate. Phosphatidylethanolamine + H2O <=> Ethanolamine + Phosphatidate (R02051, EC 3.1.4.4). Catalysed by phospholipase D1/2: CKA34_33625.
CDP-diacylglycerol <=> Phosphatidylglycerophosphate. CDP-diacylglycerol + sn-Glycerol 3-phosphate <=> CMP + Phosphatidylglycerophosphate (R01801, EC 2.7.8.5). Catalysed by CDP-diacylglycerol---glycerol-3-phosphate 3-phosphatidyltransferase: pgsA (CKA34_09395).
Cardiolipin <=> Phosphatidylglycerol. 2 Phosphatidylglycerol <=> Cardiolipin + Glycerol (R07390, EC 2.7.8.-). Catalysed by cardiolipin synthase A/B: CKA34_26005.
D-Glucose 6-phosphate <=> D-Glucose. ATP + D-Glucose <=> ADP + D-Glucose 6-phosphate (R00299, EC 2.7.1.2). Catalysed by glucokinase: CKA34_04085; glucokinase: CKA34_26325.
D-Glucose 6-phosphate <=> D-Fructose 6-phosphate (R00771, EC 5.3.1.9). Catalysed by glucose-6-phosphate isomerase: CKA34_05820.
D-Glucose 6-phosphate <=> 1D-myo-Inositol 3-phosphate (R07324, EC 5.5.1.4). Catalysed by myo-inositol-1-phosphate synthase: CKA34_26775.
D-Ornithine <=> 5-Amino-2-oxopentanoic acid. D-Ornithine + 2-Oxo acid <=> 5-Amino-2-oxopentanoic acid + D-Amino acid (R02459, EC 2.6.1.21). Catalysed by D-alanine transaminase: CKA34_12140.
Lactosylceramide <=> Glucosylceramide. Lactosylceramide + H2O <=> Glucosylceramide + D-Galactose (R03355, EC 3.2.1.23). Catalysed by beta-galactosidase: CKA34_23770.
Lactosylceramide sulfate <=> Gangliotriaosylceramide-II3 sulfate. Gangliotriaosylceramide-II3 sulfate + H2O <=> Lactosylceramide sulfate + N-Acetyl-D-galactosamine (R12963, EC 3.2.1.52). Catalysed by hexosaminidase: CKA34_26080.
Glutathione <=> Cys-Gly. Glutathione + H2O <=> Cys-Gly + L-Glutamate (R00494, EC 3.4.19.13). Catalysed by gamma-glutamyltranspeptidase / glutathione hydrolase: ggt (CKA34_17250), CKA34_22790, CKA34_29790.
Cys-Gly <=> Glycine + L-Cysteine. Cys-Gly + H2O <=> L-Cysteine + Glycine (R00899, EC 3.4.11.1, 3.4.11.2). Catalysed by leucyl aminopeptidase: CKA34_04405, CKA34_09305; aminopeptidase N: CKA34_08640.
Glutathione <=> (5-L-Glutamyl)-L-amino acid. Glutathione + L-Amino acid <=> Cys-Gly + (5-L-Glutamyl)-L-amino acid (R01262, EC 2.3.2.2). Catalysed by gamma-glutamyltranspeptidase / glutathione hydrolase: ggt, CKA34_22790, CKA34_29790.
Glutathione <=> R-S-Glutathione. RX + Glutathione <=> Halide + R-S-Glutathione (R03522, EC 2.5.1.18). Catalysed by glutathione S-transferase: CKA34_00260, CKA34_01275, CKA34_04995, CKA34_08065, CKA34_08125, CKA34_08145, CKA34_09415, CKA34_13340, CKA34_19140, CKA34_21345, CKA34_21640, CKA34_21755, CKA34_23015, CKA34_26025, CKA34_30500.
R-S-Glutathione <=> R-S-Cysteinylglycine. R-S-Glutathione + H2O <=> R-S-Cysteinylglycine + L-Glutamate (R03916, EC 2.3.2.2). Catalysed by gamma-glutamyltranspeptidase / glutathione hydrolase: ggt, CKA34_22790, CKA34_29790.
R-S-Cysteinylglycine <=> S-Substituted L-cysteine. R-S-Cysteinylglycine + H2O <=> S-Substituted L-cysteine + Glycine (R04951, EC 3.4.11.1, 3.4.11.2). Catalysed by leucyl aminopeptidase: CKA34_04405, CKA34_09305; aminopeptidase N: CKA34_08640.
Glutathione disulfide <=> Glutathione. 2 Glutathione + NADP+ <=> Glutathione disulfide + NADPH + H+ (R00115, EC 1.8.1.7). Catalysed by glutathione reductase (NADPH): gor (CKA34_13585).
Glutathione <=> 5-Oxoproline + Cys-Gly. Glutathione <=> Cys-Gly + 5-Oxoproline (R11861, EC 4.3.2.7). Catalysed by glutathione-specific gamma-glutamylcyclotransferase: CKA34_19315, CKA34_31055.
Glutathione disulfide <=> Glutathione. Hydrogen peroxide + 2 Glutathione <=> Glutathione disulfide + 2 H2O (R00274, EC 1.11.1.9). Catalysed by glutathione peroxidase: CKA34_22805.
Glutathione disulfide <=> Glutathione. 2 Glutathione + ROOH <=> Glutathione disulfide + H2O + ROH (R12578, EC 1.11.1.27). Catalysed by glutaredoxin/glutathione-dependent peroxiredoxin: CKA34_07775.
L-Fuculose 1-phosphate <=> Glycerone phosphate. L-Fuculose 1-phosphate <=> Glycerone phosphate + (S)-Lactaldehyde (R02262, EC 4.1.2.17). Catalysed by L-fuculose-phosphate aldolase: CKA34_25160.
L-Fucose <=> L-Fucono-1,5-lactone. L-Fucose + NAD+ <=> L-Fucono-1,5-lactone + NADH + H+ (R08926, EC 1.1.1.122). Catalysed by D-threo-aldose 1-dehydrogenase: CKA34_23760.
(R)-2,3-Dihydroxypropane-1-sulfonate <=> (2R)-3-Sulfolactate. (R)-2,3-Dihydroxypropane-1-sulfonate + 2 NAD+ + H2O <=> (2R)-3-Sulfolactate + 2 NADH + 2 H+ (R09545, EC 1.1.1.308). Catalysed by sulfopropanediol 3-dehydrogenase: hisD (CKA34_28430).
Nitroalkane <=> Nitrite. Ethylnitronate + Oxygen + Reduced FMN <=> Acetaldehyde + Nitrite + FMN + H2O (R00025, EC 1.13.12.16). Catalysed by nitronate monooxygenase: CKA34_05905, CKA34_17855.
Peptide <=> L-Proline. Peptide + H2O <=> L-Proline + Peptide (R00135, EC 3.4.11.5). Catalysed by proline iminopeptidase: pip (CKA34_09105), pip (CKA34_12825), CKA34_22975.
(R)-Malate <=> Pyruvate. (R)-Malate + NAD+ <=> Pyruvate + CO2 + NADH + H+ (R00215, EC 1.1.1.83). Catalysed by tartrate dehydrogenase/decarboxylase / D-malate dehydrogenase: CKA34_29205, CKA34_33470.
4-Carboxy-4-hydroxy-2-oxoadipate <=> Oxaloacetate. 4-Carboxy-4-hydroxy-2-oxoadipate <=> Oxaloacetate + Pyruvate (R00350, EC 4.1.3.17). Catalysed by 4-hydroxy-4-methyl-2-oxoglutarate aldolase: ligK.
4-Hydroxy-2-oxoglutarate <=> Glyoxylate. 4-Hydroxy-2-oxoglutarate <=> Pyruvate + Glyoxylate (R00470, EC 4.1.3.42). Catalysed by 2-dehydro-3-deoxyphosphogluconate aldolase / (4S)-4-hydroxy-2-oxoglutarate aldolase: CKA34_18325.
L-Asparagine <=> L-Aspartate. L-Asparagine + H2O <=> L-Aspartate + Ammonia (R00485, EC 3.5.1.1). Catalysed by L-asparaginase: CKA34_22105; L-asparaginase / beta-aspartyl-peptidase: CKA34_25485.
ITP <=> IMP. ITP + H2O <=> IMP + Diphosphate (R00720, EC 3.6.1.66). Catalysed by XTP/dITP diphosphohydrolase: rdgB; nucleoside triphosphate diphosphatase: CKA34_12155.
ITP <=> IDP. ATP + IDP <=> ADP + ITP (R00722, EC 2.7.4.6). Catalysed by nucleoside-diphosphate kinase: CKA34_09365.
Ethanol <=> Acetaldehyde. Ethanol + NADP+ <=> Acetaldehyde + NADPH + H+ (R00746, EC 1.1.1.2). Catalysed by alcohol dehydrogenase (NADP+): CKA34_14330.
Ethanol <=> Acetaldehyde. Ethanol + NAD+ <=> Acetaldehyde + NADH + H+ (R00754, EC 1.1.1.1). Catalysed by alcohol dehydrogenase: CKA34_08280; S-(hydroxymethyl)glutathione dehydrogenase / alcohol dehydrogenase: CKA34_12945, CKA34_20105; alcohol dehydrogenase, propanol-preferring: CKA34_21375, CKA34_27475.
D-Sorbitol <=> D-Fructose. D-Sorbitol + NAD+ <=> D-Fructose + NADH + H+ (R00875, EC 1.1.1.-). Catalysed by galactitol 2-dehydrogenase / sorbitol dehydrogenase: CKA34_32595.
D-Ribose <=> D-Ribose 5-phosphate. ATP + D-Ribose <=> ADP + D-Ribose 5-phosphate (R01051, EC 2.7.1.15). Catalysed by ribokinase: CKA34_05555, CKA34_33235.
O-Acetyl-L-homoserine <=> L-Homocysteine. O-Acetyl-L-homoserine + Hydrogen sulfide <=> L-Homocysteine + Acetate (R01287, EC 2.5.1.49). Catalysed by O-acetylhomoserine (thiol)-lyase: CKA34_09800.
Acyl-[acyl-carrier protein] <=> trans-2,3-Dehydroacyl-[acyl-carrier protein]. Acyl-[acyl-carrier protein] + NADP+ <=> trans-2,3-Dehydroacyl-[acyl-carrier protein] + NADPH + H+ (R01404, EC 1.3.1.10). Catalysed by enoyl-[acyl-carrier protein] reductase I: CKA34_03500, CKA34_07625.
5-Methylcytosine <=> Thymine. 5-Methylcytosine + H2O <=> Thymine + Ammonia (R01411, EC 3.5.4.1). Catalysed by cytosine/creatinine deaminase: CKA34_22035, CKA34_22960, CKA34_32055.
1,4-beta-D-Xylan <=> D-Xylose. D-Xylose + 1,4-beta-D-Xylan <=> 1,4-beta-D-Xylan + H2O (R01433, EC 3.2.1.37). Catalysed by xylan 1,4-beta-xylosidase: CKA34_13450.
D-Xylonate <=> 2-Dehydro-3-deoxy-D-xylonate. D-Xylonate <=> 2-Dehydro-3-deoxy-D-xylonate + H2O (R02429, EC 4.2.1.82). Catalysed by xylonate dehydratase: CKA34_17015.
D-Xylose <=> D-Xylulose (R01432, EC 5.3.1.5). Catalysed by xylose isomerase: xylA.
Cob(I)alamin <=> Cobamide coenzyme. ATP + Cob(I)alamin <=> Triphosphate + Cobamide coenzyme (R01492, EC 2.5.1.17). Catalysed by cob(I)alamin adenosyltransferase: CKA34_19230; cob(I)alamin adenosyltransferase: cobO.
Deoxycytidine <=> dCMP. dCMP + H2O <=> Deoxycytidine + Orthophosphate (R01664, EC 3.1.3.5, 3.1.3.89). Catalysed by 5'/3'-nucleotidase: CKA34_11650; 5'-nucleotidase: CKA34_09020; 5'-nucleotidase / UDP-sugar diphosphatase: CKA34_17940.
Pyridoxal <=> Pyridoxine. Pyridoxine + NADP+ <=> Pyridoxal + NADPH + H+ (R01708, EC 1.1.1.65). Catalysed by pyridoxine 4-dehydrogenase: CKA34_05730, CKA34_06895, CKA34_21365.
Pyridoxal <=> Pyridoxamine. Pyridoxamine + H2O + Oxygen <=> Pyridoxal + Ammonia + Hydrogen peroxide (R01710, EC 1.4.3.5). Catalysed by pyridoxamine 5'-phosphate oxidase: pdxH.
Pyridoxal <=> Pyridoxine. Pyridoxine + Oxygen <=> Pyridoxal + Hydrogen peroxide (R01711, EC 1.4.3.5). Catalysed by pyridoxamine 5'-phosphate oxidase: pdxH.
(R)-S-Lactoylglutathione <=> (R)-Lactate. (R)-S-Lactoylglutathione + H2O <=> Glutathione + (R)-Lactate (R01736, EC 3.1.2.6). Catalysed by hydroxyacylglutathione hydrolase: CKA34_15470, gloB (CKA34_19345).
2-Keto-D-gluconic acid <=> D-Gluconic acid. D-Gluconic acid + FAD <=> 2-Keto-D-gluconic acid + FADH2 (R01741, EC 1.1.99.3). Catalysed by gluconate 2-dehydrogenase alpha chain: CKA34_28830; gluconate 2-dehydrogenase gamma chain: CKA34_28835.
O-Acetyl-L-homoserine <=> L-Homoserine. Acetyl-CoA + L-Homoserine <=> CoA + O-Acetyl-L-homoserine (R01776, EC 2.3.1.31). Catalysed by homoserine O-succinyltransferase/O-acetyltransferase: CKA34_01135.
Quinate <=> 3-Dehydroquinate. Quinate + NAD+ <=> 3-Dehydroquinate + NADH + H+ (R01872, EC 1.1.1.24). Catalysed by quinate/shikimate dehydrogenase (NAD+): CKA34_29330.
D-Glucosamine <=> D-Glucosamine 6-phosphate. ATP + D-Glucosamine <=> ADP + D-Glucosamine 6-phosphate (R01961, EC 2.7.1.8). Catalysed by glucosamine kinase: CKA34_15035, CKA34_22350.
O-Acetyl-L-homoserine <=> L-Homocysteine. O-Acetyl-L-homoserine + Thiosulfate + Thioredoxin + H+ <=> L-Homocysteine + Sulfite + Thioredoxin disulfide + Acetate (R02026). Catalysed by O-acetylhomoserine (thiol)-lyase: CKA34_09800.
Imidazole-4-acetaldehyde <=> Imidazole-4-acetate. Imidazole-4-acetaldehyde + NAD+ + H2O <=> Imidazole-4-acetate + NADH + H+ (R04065, EC 1.2.1.3). Catalysed by aldehyde dehydrogenase (NAD+): CKA34_23510, CKA34_29200, CKA34_30310.
N-Methylhistamine <=> Methylimidazole acetaldehyde. N-Methylhistamine + H2O + Oxygen <=> Methylimidazole acetaldehyde + Ammonia + Hydrogen peroxide (R04674, EC 1.4.3.4). Catalysed by monoamine oxidase: CKA34_17870.
Mannitol <=> D-Mannitol 1-phosphate. D-Mannitol 1-phosphate + H2O <=> Mannitol + Orthophosphate (R02167, EC 3.1.3.22). Catalysed by mannitol-1-/sugar-/sorbitol-6-phosphatase: CKA34_17570, CKA34_20145.
Nicotinamide-beta-riboside <=> Nicotinamide. Nicotinamide-beta-riboside + Orthophosphate <=> Nicotinamide + alpha-D-Ribose 1-phosphate (R02294, EC 2.4.2.1). Catalysed by purine-nucleoside phosphorylase: CKA34_04295.
